bin_37_operams (gzampieri/coco_paper): Galactose metabolism
Organism: an organism or community that the file does not name
3 reactions and 1 gene.
The model file names no subsystems; reactions are grouped by the subsystem or pathway that their identifiers have in BiGG, VMH, KEGG or MetaCyc, so a group may be only a fragment of its pathway.

reaction | equation | compartment | EC | gene rule | PMID
GALT: Galactose 1 phosphate uridylyltransferase | Alpha-D-Galactose 1-phosphate + H+ + UTP ⇌ Diphosphate + UDPgalactose | cytosol | 2.7.7.64 | bin_37_operams__8_62 | -
GLCAASE3: Beta-glucuronidase (tryptophanyl) | H2O + Tryptophanyl-beta-D-glucuronide → D-Glucuronate + H+ + L-Tryptophan | cytosol | - | - | -
GLCURT: Glucuronosyltransferase (tryptophanyl) | L-Tryptophan + UDP-D-glucuronate ⇌ UDP + Tryptophanyl-beta-D-glucuronide | cytosol | - | - | -